One subsystem of AGORA2 Pseudomonas psychrophila HA 4, a genome-scale metabolic model of Pseudomonas psychrophila HA 4, version 2.01: 9 reactions and 15 genes.
Reactions are grouped by the subsystem they have in other AGORA2 strains.

1. acyl-CoA dehydrogenase (hexanoyl-CoA), EC 1.3.8.1
   H+ + trans-Hex-2-enoyl-CoA + NADH ⇌ Hexanoyl-CoA (n-C6:0CoA) + NAD+  (cytoplasm)
   Genes: B347_RS0102925

2. acetoin dehydrogenase complex, EC 2.3.1.190
   (R)-Acetoin + CoA + NAD+ ⇌ Acetaldehyde + Acetyl-CoA + H+ + NADH  (cytoplasm)
   Genes: unknown gene and B347_RS0109115 and unknown gene and B347_RS0109120

3. (R)-3-Hydroxybutanoate:NAD+ oxidoreductase, EC 1.1.1.30
   (R)-3-hydroxybutyrate + NAD+ ⇌ Acetoacetate + H+ + NADH  (cytoplasm)
   Genes: B347_RS0112495

4. Hydroxymethylglutaryl-CoA lyase, EC 4.1.3.4
   Hydroxymethylglutaryl-CoA → Acetoacetate + Acetyl-CoA  (cytoplasm)
   Genes: B347_RS0102185

5. acetoacetyl-CoA reductase reversible
   Acetoacetyl-CoA + H+ + NADPH → (S)-3-hydroxybutanoyl-CoA(4-) + NADP+  (cytoplasm)
   Genes: B347_RS0102995

6. (S)-3-Hydroxybutanoyl-coa[c] 3-epimerase, EC 5.1.2.3
   (S)-3-hydroxybutanoyl-CoA(4-) ⇌ (R)-3-hydroxybutanoyl-CoA(4-)  (cytoplasm)
   Genes: B347_RS0105455 or B347_RS0103005

7. (S,S)-Butane-2,3-diol:NAD+ oxidoreductase, EC 1.1.1.76
   (S,S)-2,3-Butanediol + NAD+ ⇌ (S)-Acetoin + H+ + NADH  (cytoplasm)
   Genes: B347_RS24545 or B347_RS0109100

8. acyl-CoA dehydrogenase (butanoyl-CoA), EC 1.3.8.1
   crotonoyl-CoA(4-) + H+ + NADH ⇌ Butanoyl-CoA + NAD+  (cytoplasm)
   Genes: B347_RS0102925 or B347_RS0112475 or B347_RS0102935 or B347_RS0112485 or B347_RS0119200

9. acyl-CoA dehydrogenase (butanoyl-CoA)
   Butanoyl-CoA + FAD → crotonoyl-CoA(4-) + FADH2  (cytoplasm)
   Genes: B347_RS0102175

Subsystem: Butanoate metabolism